Pathway: Lysine biosynthesis - Vibrio cholerae O1 IEC224
KEGG pathway vci00300
Organism: Vibrio cholerae O1 IEC224 (Prokaryotes > Bacteria > other Gammaproteobacteria > Vibrio)
Derived from the reference map by orthology, which does not show that the pathway is active here.
Class: Metabolism > Amino acid metabolism

## Lysine biosynthesis, succinyl-DAP pathway, aspartate => lysine (module M00016, complete in this genome)
(1) L-Aspartate => 4-Phospho-L-aspartate. ATP + L-Aspartate <=> ADP + 4-Phospho-L-aspartate (R00480, EC 2.7.2.4). Catalysed by aspartate kinase: O3Y_01800, O3Y_02580, O3Y_17368; bifunctional aspartokinase / homoserine dehydrogenase 1: thrA (O3Y_11325); bifunctional aspartokinase / homoserine dehydrogenase 2: metL (O3Y_12835).
(2) 4-Phospho-L-aspartate => L-Aspartate 4-semialdehyde. L-Aspartate 4-semialdehyde + Orthophosphate + NADP+ <=> 4-Phospho-L-aspartate + NADPH + H+ (R02291, EC 1.2.1.11). Catalysed by aspartate-semialdehyde dehydrogenase: O3Y_09835, O3Y_10170.
(3) L-Aspartate 4-semialdehyde => (2S,4S)-4-Hydroxy-2,3,4,5-tetrahydrodipicolinate. L-Aspartate 4-semialdehyde + Pyruvate <=> (2S,4S)-4-Hydroxy-2,3,4,5-tetrahydrodipicolinate + H2O (R10147, EC 4.3.3.7). Catalysed by 4-hydroxy-tetrahydrodipicolinate synthase: O3Y_10395.
(4) (2S,4S)-4-Hydroxy-2,3,4,5-tetrahydrodipicolinate => 2,3,4,5-Tetrahydrodipicolinate. 2,3,4,5-Tetrahydrodipicolinate + NAD+ + H2O <=> (2S,4S)-4-Hydroxy-2,3,4,5-tetrahydrodipicolinate + NADH + H+ (R04198, EC 1.17.1.8). Catalysed by 4-hydroxy-tetrahydrodipicolinate reductase: O3Y_11460. Alternatively: 2,3,4,5-Tetrahydrodipicolinate + NADP+ + H2O <=> (2S,4S)-4-Hydroxy-2,3,4,5-tetrahydrodipicolinate + NADPH + H+ (R04199, EC 1.17.1.8). Catalysed by 4-hydroxy-tetrahydrodipicolinate reductase: O3Y_11460.
(5) 2,3,4,5-Tetrahydrodipicolinate => N-Succinyl-2-L-amino-6-oxoheptanedioate. Succinyl-CoA + 2,3,4,5-Tetrahydrodipicolinate + H2O <=> CoA + N-Succinyl-2-L-amino-6-oxoheptanedioate (R04365, EC 2.3.1.117). Catalysed by 2,3,4,5-tetrahydropyridine-2,6-dicarboxylate N-succinyltransferase: O3Y_11165.
(6) N-Succinyl-2-L-amino-6-oxoheptanedioate <=> N-Succinyl-LL-2,6-diaminoheptanedioate. N-Succinyl-LL-2,6-diaminoheptanedioate + 2-Oxoglutarate <=> N-Succinyl-2-L-amino-6-oxoheptanedioate + L-Glutamate (R04475, EC 2.6.1.17). Catalysed by acetylornithine/N-succinyldiaminopimelate aminotransferase: argD (O3Y_12535).
(7) N-Succinyl-LL-2,6-diaminoheptanedioate => LL-2,6-Diaminoheptanedioate. N-Succinyl-LL-2,6-diaminoheptanedioate + H2O <=> Succinate + LL-2,6-Diaminoheptanedioate (R02734, EC 3.5.1.18). Catalysed by succinyl-diaminopimelate desuccinylase: O3Y_10375.
(8) LL-2,6-Diaminoheptanedioate <=> meso-2,6-Diaminoheptanedioate (R02735, EC 5.1.1.7). Catalysed by diaminopimelate epimerase: dapF (O3Y_00565).
(9) meso-2,6-Diaminoheptanedioate => L-Lysine. meso-2,6-Diaminoheptanedioate <=> L-Lysine + CO2 (R00451, EC 4.1.1.20). Catalysed by diaminopimelate decarboxylase: O3Y_00560.

## Further reactions
* meso-2,6-Diaminoheptanedioate => UDP-N-acetylmuramoyl-L-alanyl-gamma-D-glutamyl-meso-2,6-diaminopimelate. ATP + UDP-N-acetylmuramoyl-L-alanyl-D-glutamate + meso-2,6-Diaminoheptanedioate <=> ADP + Orthophosphate + UDP-N-acetylmuramoyl-L-alanyl-gamma-D-glutamyl-meso-2,6-diaminopimelate (R02788, EC 6.3.2.13). Catalysed by UDP-N-acetylmuramoyl-L-alanyl-D-glutamate--2,6-diaminopimelate ligase: murE (O3Y_11530).
* UDP-N-acetylmuramoyl-L-alanyl-gamma-D-glutamyl-meso-2,6-diaminopimelate => UDP-N-acetylmuramoyl-L-alanyl-D-glutamyl-6-carboxy-L-lysyl-D-alanyl-D-alanine. ATP + UDP-N-acetylmuramoyl-L-alanyl-gamma-D-glutamyl-meso-2,6-diaminopimelate + D-Alanyl-D-alanine <=> ADP + Orthophosphate + UDP-N-acetylmuramoyl-L-alanyl-D-glutamyl-6-carboxy-L-lysyl-D-alanyl-D-alanine (R04617, EC 6.3.2.10). Catalysed by UDP-N-acetylmuramoyl-tripeptide--D-alanyl-D-alanine ligase: O3Y_11525.
* L-Homoserine <=> L-Aspartate 4-semialdehyde. L-Homoserine + NAD+ <=> L-Aspartate 4-semialdehyde + NADH + H+ (R01773, EC 1.1.1.3). Catalysed by bifunctional aspartokinase / homoserine dehydrogenase 1: thrA; bifunctional aspartokinase / homoserine dehydrogenase 2: metL.
* L-Homoserine <=> L-Aspartate 4-semialdehyde. L-Homoserine + NADP+ <=> L-Aspartate 4-semialdehyde + NADPH + H+ (R01775, EC 1.1.1.3). Catalysed by bifunctional aspartokinase / homoserine dehydrogenase 1: thrA; bifunctional aspartokinase / homoserine dehydrogenase 2: metL.

## Modules complete in this genome
* Lysine biosynthesis, succinyl-DAP pathway, aspartate => lysine (M00016)
